Pyrimidine metabolism in Methylobacillus flagellatus (strain KT / ATCC 51484 / DSM 6875)
Subsystem of Path2Models BMID000000141956, a genome-scale metabolic model of Methylobacillus flagellatus (strain KT / ATCC 51484 / DSM 6875). It holds 57 reactions and 70 genes.
The model assigns no subsystems; reactions are grouped by the KEGG pathway of their KEGG reaction, so a group may be only a fragment of its pathway. Arrows are two-way because the pipeline did not curate directions.

- UDP + ADP <=> ATP + UMP(2-) in the intracellular. ATP:UMP phosphotransferase (EC 2.7.4.14, 2.7.4.22, 2.7.4.25, 2.7.4.4), encoded by Mfla_1528 or Mfla_0928 or Mfla_1072 or MetaCyc_GHWJ_1565_MONOMER or MetaCyc_GHWJ_1688_MONOMER or MetaCyc_GHWJ_951_MONOMER or MetaCyc_GHWJ_1095_MONOMER.
- uracil + 5-phosphoribosyl diphosphate <=> diphosphate(3-) + UMP(2-) in the intracellular. UMP:diphosphate phospho-alpha-D-ribosyltransferase (EC 2.4.2.9), encoded by Mfla_2101.
- orotate + 5-phosphoribosyl diphosphate <=> diphosphate(3-) + orotidine 5'-phosphate(3-) in the intracellular. Orotidine-5'-phosphate:diphosphate phospho-alpha-D-ribosyl-transferase (EC 2.4.2.10), encoded by Mfla_2485 or MetaCyc_GHWJ_2544_MONOMER.
- H(+) + orotidine 5'-phosphate(3-) <=> CO(2) + UMP(2-) in the intracellular. orotidine-5'-phosphate carboxy-lyase (UMP-forming) (EC 4.1.1.23), encoded by Mfla_0923 or Mfla_1067 or MetaCyc_GHWJ_1695_MONOMER or MetaCyc_GHWJ_946_MONOMER or MetaCyc_GHWJ_1090_MONOMER.
- H2O + UMP(2-) <=> uridine + phosphate in the intracellular. Uridine 5'-monophosphate phosphohydrolase (EC 3.1.3.1, 3.1.3.2, 3.1.3.25, 3.1.3.31, 3.1.3.5, 3.1.4.16), encoded by Mfla_1824.
- H(+) + uridine + GTP <=> H(+) + GDP(2-) + UMP(2-) in the intracellular. GTP:uridine 5'-phosphotransferase (EC 2.7.1.48), no gene assigned.
- H(+) + cytidine + GTP <=> H(+) + GDP(2-) + CMP in the intracellular. GTP:cytidine 5'-phosphotransferase (EC 2.7.1.-, 2.7.1.48), no gene assigned.
- H(+) + diphosphate(3-) + UMP(2-) <=> UTP (3-) + H2O in the intracellular. Uridine triphosphate pyrophosphohydrolase (EC 3.1.3.31, 3.1.4.1, 3.6.1.19, 3.6.1.23, 3.6.1.8, 3.6.1.9), encoded by Mfla_0042.
- diphosphate(3-) + A 3'-phosphopolynucleotide <=> UTP (3-) + A 3'-phosphopolynucleotide in the intracellular. UTP:RNA uridylyltransferase (EC 2.7.7.48, 2.7.7.52, 2.7.7.6), encoded by Mfla_0049 or Mfla_0272 or Mfla_0273 or Mfla_0304.
- UDP + A 3'-phosphopolynucleotide <=> A 3'-phosphopolynucleotide + phosphate in the intracellular. polyribonucleotide:phosphate uridylyltransferase (EC 2.7.7.8), encoded by Mfla_0071.
- A 3'-phosphopolynucleotide + CTP(3-) <=> diphosphate(3-) + A 3'-phosphopolynucleotide in the intracellular. CTP:RNA cytidylyltransferase (DNA-directed) (EC 2.7.7.48, 2.7.7.6), encoded by Mfla_0049 or Mfla_0272 or Mfla_0273 or Mfla_0304.
- CDP + A 3'-phosphopolynucleotide <=> A 3'-phosphopolynucleotide + phosphate in the intracellular. polyribonucleotide:phosphate cytidylyltransferase (EC 2.7.7.8), encoded by Mfla_0071.
- diphosphate(3-) + DNA <=> dCTP(3-) + DNA in the intracellular. Deoxycytidine triphosphate:DNA deoxynucleotidyltransferase (DNA-directed) (EC 2.7.7.7), encoded by Mfla_0002 or Mfla_0223 or Mfla_0358 or Mfla_1247 or Mfla_1478 or Mfla_1499 or Mfla_1553 or Mfla_1572 or Mfla_2157.
- H(+) + ATP + dCDP <=> dCTP(3-) + ADP in the intracellular. ATP:dCDP phosphotransferase (EC 2.7.4.6), encoded by Mfla_1624 or MetaCyc_GHWJ_1663_MONOMER.
- H(+) + H2O + dCTP(3-) <=> NH4(+) + dUTP(3-) in the intracellular. dCTP aminohydrolase (EC 3.5.4.13, 3.5.4.14), encoded by Mfla_0916 or Mfla_1060 or MetaCyc_GHWJ_939_MONOMER or MetaCyc_GHWJ_1083_MONOMER.
- H2O + dUTP(3-) <=> H(+) + diphosphate(3-) + dUMP in the intracellular. dUTP nucleotidohydrolase (EC 3.6.1.19, 3.6.1.23), encoded by Mfla_0313 or Mfla_0042 or MetaCyc_GHWJ_330_MONOMER.
- dUDP + ADP <=> dUMP + ATP in the intracellular. ATP:dUMP phosphotransferase (EC 2.7.4.14, 2.7.4.22, 2.7.4.25, 2.7.4.4, 2.7.4.9, 2.7.4.-), encoded by Mfla_1500.
- (6R)-5,10-methylenetetrahydrofolate + dUMP <=> dTMP + dihydrofolate(2-) in the intracellular. 5,10-Methylenetetrahydrofolate:dUMP C-methyltransferase (EC 2.1.1.45), encoded by Mfla_0906 or Mfla_1050 or MetaCyc_GHWJ_929_MONOMER or MetaCyc_GHWJ_1073_MONOMER.
- dTDP + ADP <=> dTMP + ATP in the intracellular. ATP:dTMP phosphotransferase (EC 2.7.4.12, 2.7.4.9), encoded by Mfla_1500 or MetaCyc_GHWJ_1537_MONOMER.
- H2O + dTMP <=> thymidine + phosphate in the intracellular. Thymidylate 5'-phosphohydrolase (EC 3.1.3.35, 3.1.3.5), encoded by Mfla_1824.
- H(+) + dTMP + ADP <=> ATP + thymidine in the intracellular. ATP:thymidine 5'-phosphotransferase (EC 2.7.1.21), no gene assigned.
- thymidine + phosphate <=> thymine + 2-deoxy-alpha-D-ribose 1-phosphate(2-) in the intracellular. thymidine:phosphate deoxy-alpha-D-ribosyltransferase (EC 2.4.2.2, 2.4.2.4), no gene assigned.
- diphosphate(3-) + DNA <=> dTTP(3-) + DNA in the intracellular. deoxythymidine triphosphate:DNA deoxynucleotidyltransferase (DNA-directed) (EC 2.7.7.7), encoded by Mfla_0002 or Mfla_0223 or Mfla_0358 or Mfla_1247 or Mfla_1478 or Mfla_1499 or Mfla_1553 or Mfla_1572 or Mfla_2157.
- H(+) + dTDP + ATP <=> dTTP(3-) + ADP in the intracellular. ATP:dTDP phosphotransferase (EC 2.7.4.6), encoded by Mfla_1624 or MetaCyc_GHWJ_1663_MONOMER.
- H(+) + ATP + dUDP <=> dUTP(3-) + ADP in the intracellular. ATP:dUDP phosphotransferase (EC 2.7.4.6), encoded by Mfla_1624.
- H(+) + H2O + CTP(3-) <=> UTP (3-) + NH4(+) in the intracellular. CTP aminohydrolase (EC 3.5.4.13), encoded by Mfla_0916 or Mfla_1060.
- 2 H(+) + CTP(3-) + ADP + phosphate <=> UTP (3-) + NH4(+) + ATP in the intracellular. UTP:ammonia ligase (ADP-forming) (EC 6.3.4.2), encoded by Mfla_1911.
- H(+) + H2O + (Z)-3-aminoacrylate <=> NH4(+) + 3-oxopropanoate in the intracellular. R09983 (EC 3.5.1.-), no gene assigned.
- H(+) + 3-oxopropanoate + NADPH <=> NADP(+) + 3-hydroxypropanoate in the intracellular. 3-hydroxypropionate:NADP+ oxidoreductase (EC 1.1.1.-, 1.1.1.298), encoded by MetaCyc_GHWJ_610_MONOMER.
- H(+) + thioredoxin disulfide + NADPH <=> thioredoxin + NADP(+) in the intracellular. NADPH:oxidized-thioredoxin oxidoreductase (EC 1.6.4.5, 1.8.1.9), encoded by Mfla_1119 or MetaCyc_GHWJ_1142_MONOMER.
- thioredoxin + UDP <=> thioredoxin disulfide + H2O + dUDP in the intracellular. 2'-Deoxyuridine 5'-diphosphate:oxidized-thioredoxin 2'-oxidoreductase (EC 1.17.4.1), encoded by Mfla_1223 or Mfla_1224 or Mfla_2541 or MetaCyc_GHWJ_1252_MONOMER or MetaCyc_GHWJ_1253_MONOMER or MetaCyc_GHWJ_2601_MONOMER.
- thioredoxin + CDP <=> thioredoxin disulfide + H2O + dCDP in the intracellular. 2'-Deoxycytidine diphosphate:oxidized-thioredoxin 2'-oxidoreductase (EC 1.17.4.1), encoded by Mfla_1223 or Mfla_1224 or Mfla_2541.
- dCDP + ADP <=> dCMP(2-) + ATP in the intracellular. ATP:dCMP phosphotransferase (EC 2.7.4.14, 2.7.4.25, 2.7.4.-), encoded by Mfla_0928 or Mfla_1072 or MetaCyc_GHWJ_951_MONOMER or MetaCyc_GHWJ_1095_MONOMER.
- H2O + dCMP(2-) <=> 2'-deoxycytidine + phosphate in the intracellular. 2'-Deoxycytidine 5'-monophosphate phosphohydrolase (EC 3.1.3.-, 3.1.3.5), encoded by Mfla_1824.
- H2O + dCDP <=> H(+) + dCMP(2-) + phosphate in the intracellular. dCDP nucleotidohydrolase (EC 3.6.1.12, 3.6.1.15, 3.6.1.19, 3.6.1.6, 3.6.1.9), encoded by Mfla_0928 or Mfla_1072.
- H(+) + H2O + cytosine <=> NH4(+) + uracil in the intracellular. Cytosine aminohydrolase (EC 3.5.4.1), no gene assigned.
- H(+) + H2O + cytidine <=> NH4(+) + uridine in the intracellular. Cytidine aminohydrolase (EC 3.5.4.5), no gene assigned.
- uridine + phosphate <=> uracil + alpha-D-ribose 1-phosphate(2-) in the intracellular. Uridine:phosphate alpha-D-ribosyltransferase (EC 2.4.2.2, 2.4.2.3), no gene assigned.
- H(+) + (Z)-3-ureidoacrylate peracid + flavin mononucleotide <=> uracil + FMNH2 + dioxygen in the intracellular. uracil,FMNH2:oxygen oxidoreductase (uracil hydroxylating, ring-opening) (EC 1.14.99.46), encoded by MetaCyc_GHWJ_1581_MONOMER.
- H2O + pseudouridine 5'-phosphate(2-) <=> uracil + D-ribose 5-phosphate in the intracellular. uracil hydro-lyase (adding D-ribose 5-phosphate;pseudouridine-5'-phosphate-forming) (EC 3.2.-.-, 4.2.1.70), encoded by MetaCyc_GHWJ_75_MONOMER.
- H(+) + ADP + UMP(2-) <=> uridine + ATP in the intracellular. ATP:uridine 5'-phosphotransferase (EC 2.7.1.48), no gene assigned.
- H(+) + UDP + ATP <=> UTP (3-) + ADP in the intracellular. ATP:UDP phosphotransferase (EC 2.7.4.6), encoded by Mfla_1624 or MetaCyc_GHWJ_1663_MONOMER.
- 2 H(+) + CTP(3-) + ADP + L-glutamate + phosphate <=> UTP (3-) + H2O + ATP + L-glutamine zwitterion in the intracellular. UTP:L-glutamine amido-ligase (ADP-forming) (EC 6.3.4.2), encoded by Mfla_1911 or MetaCyc_GHWJ_1957_MONOMER.
- H2O + 2 ATP + L-glutamine zwitterion + bicarbonate <=> 2 H(+) + carbamoyl phosphate(2-) + 2 ADP + L-glutamate + phosphate in the intracellular. hydrogen-carbonate:L-glutamine amido-ligase (ADP-forming, carbamate-phosphorylating) (EC 6.3.5.5), encoded by Mfla_0778 or Mfla_0779 or MetaCyc_GHWJ_801_MONOMER or MetaCyc_GHWJ_802_MONOMER.
- H(+) + N-carbamoyl-L-aspartate(2-) + phosphate <=> carbamoyl phosphate(2-) + L-aspartate(1-) in the intracellular. carbamoyl-phosphate:L-aspartate carbamoyltransferase (EC 2.1.3.2), encoded by Mfla_2102 or MetaCyc_GHWJ_2159_MONOMER.
- orotate + succinate(2-) <=> (S)-dihydroorotate + fumarate(2-) in the intracellular. (S)-dihydroorotate:fumarate oxidoreductase (EC 1.3.98.1), encoded by Mfla_0506 or MetaCyc_GHWJ_525_MONOMER.
- H2O + (S)-dihydroorotate <=> H(+) + N-carbamoyl-L-aspartate(2-) in the intracellular. (S)-dihydroorotate amidohydrolase (EC 3.5.2.3), encoded by Mfla_2103 or Mfla_2280 or MetaCyc_GHWJ_2160_MONOMER or MetaCyc_GHWJ_2338_MONOMER.
- orotate + a quinol <=> a quinone + (S)-dihydroorotate in the intracellular. (S)-dihydroorotate:quinone oxidoreductase (EC 1.3.5.2), encoded by Mfla_0506.
- H(+) + NADH(2-) + orotate <=> (S)-dihydroorotate + NAD(+) in the intracellular. (S)-dihydroorotate:NAD+ oxidoreductase (EC 1.3.1.14, 1.3.3.2, 1.3.99.11), encoded by Mfla_0506 or MetaCyc_GHWJ_525_MONOMER.
- H2O + (Z)-3-ureidoacrylate + NAD(+) <=> NADH(2-) + (Z)-3-ureidoacrylate peracid in the intracellular. R09981, no gene assigned.
- H2O + (Z)-3-ureidoacrylate peracid <=> H(+) + (Z)-3-aminoperacrylic acid + carbamate in the intracellular. (Z)-3-ureidoacrylate-peracid amidohydrolase (EC 3.5.1.-, 3.5.1.110), no gene assigned.
- H2O + CMP <=> cytidine + phosphate in the intracellular. Cytidine-5'-monophosphate phosphohydrolase (EC 3.1.3.1, 3.1.3.2, 3.1.3.5), encoded by Mfla_1824.
- H(+) + CMP + ADP <=> ATP + cytidine in the intracellular. ATP:cytidine 5'-phosphotransferase (EC 2.7.1.-, 2.7.1.48, 2.7.1.76), no gene assigned.
- H(+) + pseudouridine 5'-phosphate(2-) + ADP <=> ATP + pseudouridine in the intracellular. ATP:pseudouridine 5'-phosphotransferase (EC 2.7.1.83), no gene assigned.
- H(+) + CDP + ATP <=> CTP(3-) + ADP in the intracellular. ATP:CDP phosphotransferase (EC 2.7.4.3, 2.7.4.6), encoded by Mfla_1624 or MetaCyc_GHWJ_1663_MONOMER.
- H2O + CTP(3-) <=> H(+) + CDP + phosphate in the intracellular. CTP phosphohydrolase (EC 3.1.3.2, 3.1.3.8, 3.1.4.16, 3.1.4.37, 3.6.1.15, 3.6.1.28, 3.6.1.3, 3.6.1.5, 3.6.1.6, 3.6.1.9, 3.6.3.44, 3.6.4.1, 3.6.4.12, 3.6.4.13, 3.6.4.2, 3.6.4.8, 3.6.4.9), no gene assigned.
- CDP + ADP <=> ATP + CMP in the intracellular. ATP:CMP phosphotransferase (EC 2.7.4.14, 2.7.4.25, 2.7.4.3), encoded by Mfla_0928 or Mfla_1072 or MetaCyc_GHWJ_951_MONOMER or MetaCyc_GHWJ_1095_MONOMER.

Genes: Mfla_1223, Mfla_1224, Mfla_2541, MetaCyc_GHWJ_1252_MONOMER, MetaCyc_GHWJ_1253_MONOMER, MetaCyc_GHWJ_2601_MONOMER, Mfla_1528, Mfla_0928, Mfla_1072, MetaCyc_GHWJ_1565_MONOMER, MetaCyc_GHWJ_1688_MONOMER, MetaCyc_GHWJ_951_MONOMER, MetaCyc_GHWJ_1095_MONOMER, Mfla_0778, Mfla_0779, MetaCyc_GHWJ_801_MONOMER, MetaCyc_GHWJ_802_MONOMER, Mfla_2102, MetaCyc_GHWJ_2159_MONOMER, Mfla_2103, Mfla_2280, MetaCyc_GHWJ_2160_MONOMER, MetaCyc_GHWJ_2338_MONOMER, Mfla_0506, MetaCyc_GHWJ_525_MONOMER, Mfla_2485, MetaCyc_GHWJ_2544_MONOMER, Mfla_0071, Mfla_0049, Mfla_0272, Mfla_0273, Mfla_0304, Mfla_1624, MetaCyc_GHWJ_1663_MONOMER, Mfla_0916, Mfla_1060, Mfla_1911, MetaCyc_GHWJ_1957_MONOMER, Mfla_2101, Mfla_1824, Mfla_1119, MetaCyc_GHWJ_1142_MONOMER, MetaCyc_GHWJ_939_MONOMER, MetaCyc_GHWJ_1083_MONOMER, Mfla_0002, Mfla_0223, Mfla_0358, Mfla_1247, Mfla_1478, Mfla_1499, Mfla_1553, Mfla_1572, Mfla_2157, Mfla_0313, Mfla_0042, MetaCyc_GHWJ_330_MONOMER, Mfla_1500, Mfla_0906, Mfla_1050, MetaCyc_GHWJ_929_MONOMER, MetaCyc_GHWJ_1073_MONOMER, MetaCyc_GHWJ_1537_MONOMER, Mfla_0923, Mfla_1067, MetaCyc_GHWJ_1695_MONOMER, MetaCyc_GHWJ_946_MONOMER, MetaCyc_GHWJ_1090_MONOMER, MetaCyc_GHWJ_1581_MONOMER, MetaCyc_GHWJ_610_MONOMER, MetaCyc_GHWJ_75_MONOMER